One subsystem of AGORA2 Acinetobacter baumannii NIPH 527, a genome-scale metabolic model of Acinetobacter baumannii NIPH 527, version 2.01: 4 reactions and 8 genes.

1. Malonate decarboxylase, EC 4.1.1.89
   Malonate + proton → Acetate + Carbon dioxide  (cytosol)
   Genes: unknown gene and F921_RS16825 and F921_RS16835 and F921_RS16815 and unknown gene and F921_RS16820 and unknown gene
   MetaNetX MNXR8903

2. NADPH protein-disulfide oxidoreductase
   Nicotinamide adenine dinucleotide phosphate + Protein dithiol ⇌ proton + Nicotinamide adenine dinucleotide phosphate - reduced + Protein disulfide  (cytosol)
   Genes: F921_RS05300
   MetaNetX MNXR7442

3. Tricarballylate oxidase
   Ubiquinone-8 + Tricarballylate → cis-Aconitate + Ubiquinol-8  (cytosol)
   Genes: F921_RS20770 and F921_RS20765
   MetaNetX MNXR80843

4. Peptide-methionine thioredoxin-disulfide S-oxidoreductase
   Water + Peptide-L-methionine + Oxidized thioredoxin ⇌ Peptide-L-methionine (R)-S-oxide + Reduced thioredoxin  (cytosol)
   Genes: F921_RS16610
   MetaNetX MNXR85179

Subsystem: Others